Cardiolipin Biosynthesis CL(i-15:0/i-17:0/24:0/24:0) (PW477968)

Organism: Homo sapiens
Category: Metabolic

Description:
Cardiolipin (CL) is an important component of the inner mitochondrial membrane where it constitutes about 20% of the total lipid composition. It is essential for the optimal function of numerous enzymes that are involved in mitochondrial energy metabolism (Wikipedia). Cardiolipin biosynthesis occurs mainly in the mitochondria, but there also exists an alternative synthesis route for CDP-diacylglycerol that takes place in the endoplasmic reticulum. This second route may supplement this pathway. All membrane-localized enzymes are coloured dark green in the image. First, dihydroxyacetone phosphate (or glycerone phosphate) from glycolysis is used by the cytosolic enzyme glycerol-3-phosphate dehydrogenase [NAD(+)] to synthesize sn-glycerol 3-phosphate. Second, the mitochondrial outer membrane enzyme glycerol-3-phosphate acyltransferase esterifies an acyl-group to the sn-1 position of sn-glycerol 3-phosphate to form 1-acyl-sn-glycerol 3-phosphate (lysophosphatidic acid or LPA). Third, the enzyme 1-acyl-sn-glycerol-3-phosphate acyltransferase converts LPA into phosphatidic acid (PA or 1,2-diacyl-sn-glycerol 3-phosphate) by esterifying an acyl-group to the sn-2 position of the glycerol backbone. PA is then transferred to the inner mitochondrial membrane to continue cardiolipin synthesis. Fourth, magnesium-dependent phosphatidate cytidylyltransferase catalyzes the conversion of PA into CDP-diacylglycerol. Fifth, CDP-diacylglycerol--glycerol-3-phosphate 3-phosphatidyltransferase synthesizes phosphatidylglycerophosphate (PGP). Sixth, phosphatidylglycerophosphatase and protein-tyrosine phosphatase dephosphorylates PGP to form phosphatidylglycerol (PG). Last, cardiolipin synthase catalyzes the synthesis of cardiolipin by transferring a phosphatidyl group from a second CDP-diacylglycerol to PG. It requires a divalent metal cation cofactor.

Reactions among these elements:
1. Dihydroxyacetone phosphate + NADH => Glycerol 3-phosphate + NAD; enzyme: Glycerol-3-phosphate dehydrogenase [NAD(+)], cytoplasmic (GPD1)
2. Isopentadecanoyl-CoA + Glycerol 3-phosphate => Coenzyme A + LysoPA(i-15:0/0:0); enzyme: Glycerol-3-phosphate acyltransferase

Proteins:
Glycerol-3-phosphate dehydrogenase [NAD(+)], cytoplasmic (GPD1, P21695); 1-Acyl-sn-glycerol-3-phosphate acyltransferase epsilon (AGPAT5, Q9NUQ2); Phosphatidate cytidylyltransferase 2 (CDS2, O95674); CDP-diacylglycerol--glycerol-3-phosphate 3-phosphatidyltransferase, mitochondrial (PGS1, Q32NB8); Phosphatidylglycerophosphatase and protein-tyrosine phosphatase 1 (PTPMT1, Q8WUK0); Cardiolipin synthase (CRLS1, Q9UJA2); Glycerol-3-phosphate acyltransferase

Genes in the diagram:
GPAM

Metabolites:
CDP-DG(24:0/24:0); CDP-DG(i-15:0/i-17:0); Coenzyme A; Cytidine monophosphate; Cytidine triphosphate; Dihydroxyacetone phosphate; Glycerol 3-phosphate; Hydrogen Ion; Isoheptadecanoyl-CoA; Isopentadecanoyl-CoA; LysoPA(i-15:0/0:0); NAD; NADH; PA(i-15:0/i-17:0); PG(16:0/16:0); Phosphate; Pyrophosphate; Water

References:
PMID 16678169, PMID 21173190, PMID 22409430, PMID 16460752